Pathway: Benzoate degradation - Rhodococcus sp. W8901
KEGG pathway rhwq00362
Organism: Rhodococcus sp. W8901 (Prokaryotes > Bacteria > Actinomycetota > Rhodococcus)
Genes are placed on KEGG's reference pathway by orthology. The organism may not use every step.
Only part of this genome's gene assignments is listed here.
Class: Metabolism > Xenobiotics biodegradation and metabolism

Catechol ortho-cleavage, catechol => 3-oxoadipate (module M00568, partly present)
(1) Catechol => cis,cis-Muconate. Reaction R00817.
(2) cis,cis-Muconate <=> (S)-5-Oxo-2,5-dihydrofuran-2-acetate. Reaction R06989.
(3) (S)-5-Oxo-2,5-dihydrofuran-2-acetate <=> 2-Oxo-2,3-dihydrofuran-5-acetate (R06990, EC 5.3.3.4). Catalysed by muconolactone D-isomerase: catC (HUN07_08555).
(4) 2-Oxo-2,3-dihydrofuran-5-acetate => 3-Oxoadipate. 2-Oxo-2,3-dihydrofuran-5-acetate + H2O <=> 3-Oxoadipate (R02991, EC 3.1.1.24). Catalysed by 3-oxoadipate enol-lactonase: HUN07_02100; 3-oxoadipate enol-lactonase / 4-carboxymuconolactone decarboxylase: pcaD (HUN07_19300).

Further reactions
- 4-Hydroxy-2-oxopentanoate => Acetaldehyde + Pyruvate. Acetaldehyde + Pyruvate <=> 4-Hydroxy-2-oxopentanoate (R00750, EC 4.1.3.39). Catalysed by 4-hydroxy 2-oxovalerate aldolase: dmpG (HUN07_03990), dmpG (HUN07_23925).
- Acetaldehyde <=> Acetyl-CoA. Acetaldehyde + CoA + NAD+ <=> Acetyl-CoA + NADH + H+ (R00228, EC 1.2.1.10). Catalysed by acetaldehyde dehydrogenase: HUN07_03985.
- 3-Oxoadipyl-CoA => Succinyl-CoA + Acetyl-CoA. Succinyl-CoA + Acetyl-CoA <=> CoA + 3-Oxoadipyl-CoA (R00829, EC 2.3.1.16). Catalysed by acetyl-CoA acyltransferase: HUN07_00545, HUN07_11765, HUN07_12140, HUN07_23975.
- 3,4-Dihydroxybenzoate => 3-Carboxy-cis,cis-muconate. 3,4-Dihydroxybenzoate + Oxygen <=> 3-Carboxy-cis,cis-muconate (R01631, EC 1.13.11.3). Catalysed by protocatechuate 3,4-dioxygenase, alpha subunit: pcaG (HUN07_01820), pcaG (HUN07_19290); protocatechuate 3,4-dioxygenase, beta subunit: pcaH (HUN07_01815), pcaH (HUN07_19285).
- 3-Carboxy-cis,cis-muconate => 2-Carboxy-2,5-dihydro-5-oxofuran-2-acetate. 2-Carboxy-2,5-dihydro-5-oxofuran-2-acetate <=> 3-Carboxy-cis,cis-muconate (R03307, EC 5.5.1.2). Catalysed by 3-carboxy-cis,cis-muconate cycloisomerase: pcaB (HUN07_19295).
- 2-Carboxy-2,5-dihydro-5-oxofuran-2-acetate <=> 2-Oxo-2,3-dihydrofuran-5-acetate. 2-Carboxy-2,5-dihydro-5-oxofuran-2-acetate <=> 2-Oxo-2,3-dihydrofuran-5-acetate + CO2 (R03470, EC 4.1.1.44). Catalysed by 3-oxoadipate enol-lactonase / 4-carboxymuconolactone decarboxylase: pcaD.
- 3-Hydroxypimeloyl-CoA => 3-Oxopimeloyl-CoA. 3-Hydroxypimeloyl-CoA + NAD+ <=> 3-Oxopimeloyl-CoA + NADH + H+ (R05305, EC 1.1.1.35). Catalysed by 3-hydroxyacyl-CoA dehydrogenase / enoyl-CoA hydratase / 3-hydroxybutyryl-CoA epimerase: HUN07_02520.
- 3-Oxopimeloyl-CoA => Glutaryl-CoA. 3-Oxopimeloyl-CoA + CoA <=> Glutaryl-CoA + Acetyl-CoA (R05586, EC 2.3.1.16). Catalysed by acetyl-CoA acyltransferase: HUN07_00545, HUN07_11765, HUN07_12140, HUN07_23975.
- Crotonoyl-CoA => (S)-3-Hydroxybutanoyl-CoA. (S)-3-Hydroxybutanoyl-CoA <=> Crotonoyl-CoA + H2O (R03026, EC 4.2.1.17). Catalysed by enoyl-CoA hydratase: HUN07_18405; 3-hydroxyacyl-CoA dehydrogenase / enoyl-CoA hydratase / 3-hydroxybutyryl-CoA epimerase: HUN07_02520.
- Acetoacetyl-CoA => Acetyl-CoA. 2 Acetyl-CoA <=> CoA + Acetoacetyl-CoA (R00238, EC 2.3.1.16, 2.3.1.9). Catalysed by acetyl-CoA C-acetyltransferase: HUN07_15820; acetyl-CoA acyltransferase: HUN07_00545, HUN07_11765, HUN07_12140, HUN07_23975.
